Achromobacter xylosoxidans GCA_023703405.1 (cristalzucsd/Achromobacter_xylosoxidans): Glycine and Serine Metabolism
Organism: Achromobacter xylosoxidans
18 reactions and 31 genes.
The model file names no subsystems; reactions are grouped by the subsystem or pathway that their identifiers have in BiGG, VMH, KEGG or MetaCyc, so a group may be only a fragment of its pathway.

reaction | equation | compartment | EC | gene rule | PMID
THRD: L-threonine dehydrogenase | L-Threonine + NAD+ => H+ + L-2-Amino-3-oxobutanoate + NADH | cytoplasm | 1.1.1.103 | G_MCM2571942__46__1 [MCM2571942.1] | -
GLYAT: Glycine C-acetyltransferase | Acetyl-CoA + Glycine <=> L-2-Amino-3-oxobutanoate + CoA | cytoplasm | 2.3.1.29, 2.3.1.37 | G_MCM2574801__46__1 [MCM2574801.1] | -
GLYCK2: Glycerate kinase | ATP + (R)-Glycerate => D-Glycerate 2-phosphate + H+ + ADP | cytoplasm | 2.7.1.31, 2.7.1.165 | G_MCM2571259__46__1 [MCM2571259.1] | -
AHGDx: (S)-alpha-hydroxyglutarate dehydrogenase | NAD+ + (S)-2-Hydroxyglutarate <=> 2-Oxoglutarate + H+ + NADH | cytoplasm | 1.1.1.272, 1.1.1.399 | G_MCM2574515__46__1 [MCM2574515.1] | -
ARHGDx: (R)-alpha-hydroxyglutarate dehydrogenase | NAD+ + (R)-2-Hydroxyglutarate <=> 2-Oxoglutarate + H+ + NADH | cytoplasm | - | G_MCM2574515__46__1 [MCM2574515.1] | -
PSP_Lpp: Phospho-L-serine phosphatase (periplasmic) | H2O + O-Phospho-L-serine => L-Serine + Phosphate | periplasm | 3.1.3.3 | G_MCM2571224__46__1 [MCM2571224.1] or G_MCM2569582__46__1 [MCM2569582.1] or G_MCM2571752__46__1 [MCM2571752.1] | -
MTRPOX: N-methyltryptophan oxidase | O2 + N-Methyltryptophan + H2O => Formaldehyde + L-Tryptophan + Hydrogen peroxide | cytoplasm | 1.5.3.2 | G_MCM2572888__46__1 [MCM2572888.1] or G_MCM2572904__46__1 [MCM2572904.1] or G_MCM2571372__46__1 [MCM2571372.1] or G_MCM2572290__46__1 [MCM2572290.1] | -
PGCD: Phosphoglycerate dehydrogenase | 3-Phospho-D-glycerate + NAD+ => H+ + NADH + 3-Phosphohydroxypyruvate | cytoplasm | 1.1.1.95 | G_MCM2572902__46__1 [MCM2572902.1] or G_MCM2575388__46__1 [MCM2575388.1] or G_MCM2574498__46__1 [MCM2574498.1] or G_MCM2574515__46__1 [MCM2574515.1] or G_MCM2571013__46__1 [MCM2571013.1] or G_MCM2574622__46__1 [MCM2574622.1] or G_MCM2575417__46__1 [MCM2575417.1] or G_MCM2573876__46__1 [MCM2573876.1] or G_MCM2573418__46__1 [MCM2573418.1] or G_MCM2573477__46__1 [MCM2573477.1] | -
PSERT: Phosphoserine transaminase | L-Glutamate + 3-Phosphohydroxypyruvate => 2-Oxoglutarate + O-Phospho-L-serine | cytoplasm | 2.6.1.52 | G_MCM2571098__46__1 [MCM2571098.1] | -
PSP_L: Phosphoserine phosphatase (L-serine) | O-Phospho-L-serine + H2O => L-Serine + Phosphate | cytoplasm | 3.1.3.3 | G_MCM2571224__46__1 [MCM2571224.1] or G_MCM2569582__46__1 [MCM2569582.1] or G_MCM2571752__46__1 [MCM2571752.1] | -
SERD_L: L-serine deaminase | L-Serine => Ammonium + Pyruvate | cytoplasm | 4.3.1.15, 4.3.1.19, 4.3.1.17 | G_MCM2569753__46__1 [MCM2569753.1] or G_MCM2571362__46__1 [MCM2571362.1] | -
GHMT2r: Glycine hydroxymethyltransferase, reversible | L-Serine + 5,6,7,8-Tetrahydrofolate <=> 5,10-Methylenetetrahydrofolate + H2O + Glycine | cytoplasm | 2.1.2.1 | G_MCM2570892__46__1 [MCM2570892.1] or G_MCM2570892__46__1 [MCM2570892.1] | -
4HTHRA: 4-hydroxy-L-threonine aldolase | 4-Hydroxy-L-threonine <=> Glycine + Glycolaldehyde | cytoplasm | - | G_MCM2569485__46__1 [MCM2569485.1] | -
LSERDHr: L-serine dehydrogenase | L-Serine + NADP+ <=> H+ + 2-Aminomalonate semialdehyde + NADPH | cytoplasm | 1.1.1.276 | G_MCM2573981__46__1 [MCM2573981.1] | -
DSERDHr: D-serine dehydrogenase | NADP+ + D-Serine <=> H+ + 2-Aminomalonate semialdehyde + NADPH | cytoplasm | - | G_MCM2575295__46__1 [MCM2575295.1] | -
SERD_D: D-serine deaminase | D-Serine => Ammonium + Pyruvate | cytoplasm | 4.3.1.18 | G_MCM2571967__46__1 [MCM2571967.1] | -
SHGO: S-2-hydroxyglutarate oxidase | O2 + (S)-2-Hydroxyglutarate => 2-Oxoglutarate + Hydrogen peroxide | cytoplasm | - | G_MCM2571196__46__1 [MCM2571196.1] | -
SARCOX: Sarcosine oxidase | O2 + H2O + Sarcosine => Formaldehyde + Glycine + Hydrogen peroxide | cytoplasm | 1.5.3.1 | G_MCM2572889__46__1 [MCM2572889.1] or G_MCM2572905__46__1 [MCM2572905.1] | -